# Valine, leucine and isoleucine biosynthesis - Brucella suis bv. 3
KEGG pathway bsz00290
Organism: Brucella suis bv. 3 (Prokaryotes > Bacteria > Alphaproteobacteria > Brucella)
Derived from the reference map by orthology, which does not show that the pathway is active here.
Class: Metabolism > Amino acid metabolism

Valine/isoleucine biosynthesis, pyruvate => valine / 2-oxobutanoate => isoleucine (module M00019, complete in this genome)
1) Pyruvate => (S)-2-Acetolactate. (S)-2-Acetolactate + CO2 <=> 2 Pyruvate (R00226, EC 2.2.1.6). Catalysed by acetolactate synthase I/II/III large subunit: DK67_2897, ilvB (DK67_915); acetolactate synthase I/III small subunit: ilvN (DK67_916).
2) (S)-2-Acetolactate <=> 3-Hydroxy-3-methyl-2-oxobutanoic acid (R05071, EC 1.1.1.86). Catalysed by ketol-acid reductoisomerase: ilvC (DK67_922).
3) 3-Hydroxy-3-methyl-2-oxobutanoic acid <=> (R)-2,3-Dihydroxy-3-methylbutanoate. (R)-2,3-Dihydroxy-3-methylbutanoate + NADP+ <=> 3-Hydroxy-3-methyl-2-oxobutanoic acid + NADPH + H+ (R04440, EC 1.1.1.86). Catalysed by ketol-acid reductoisomerase: ilvC.
Alternative to steps 2-3: (S)-2-Acetolactate => (R)-2,3-Dihydroxy-3-methylbutanoate. (R)-2,3-Dihydroxy-3-methylbutanoate + NADP+ <=> (S)-2-Acetolactate + NADPH + H+ (R04439, EC 1.1.1.86). Catalysed by ketol-acid reductoisomerase: ilvC.
4) (R)-2,3-Dihydroxy-3-methylbutanoate => 3-Methyl-2-oxobutanoic acid. (R)-2,3-Dihydroxy-3-methylbutanoate <=> 3-Methyl-2-oxobutanoic acid + H2O (R04441, EC 4.2.1.9). Catalysed by dihydroxy-acid dehydratase: ilvD (DK67_95).
5) 3-Methyl-2-oxobutanoic acid => L-Valine. L-Valine + 2-Oxoglutarate <=> 3-Methyl-2-oxobutanoic acid + L-Glutamate (R01214, EC 2.6.1.42). Catalysed by branched-chain amino acid aminotransferase: DK67_2638.
6) New starting compound: 2-Oxobutanoate => (S)-2-Aceto-2-hydroxybutanoate. Pyruvate + 2-Oxobutanoate <=> (S)-2-Aceto-2-hydroxybutanoate + CO2 (R08648, EC 2.2.1.6). Catalysed by acetolactate synthase I/II/III large subunit: DK67_2897, ilvB; acetolactate synthase I/III small subunit: ilvN.
7) (S)-2-Aceto-2-hydroxybutanoate <=> (R)-3-Hydroxy-3-methyl-2-oxopentanoate (R05069, EC 1.1.1.86). Catalysed by ketol-acid reductoisomerase: ilvC.
8) (R)-3-Hydroxy-3-methyl-2-oxopentanoate <=> (R)-2,3-Dihydroxy-3-methylpentanoate. (R)-2,3-Dihydroxy-3-methylpentanoate + NADP+ <=> (R)-3-Hydroxy-3-methyl-2-oxopentanoate + NADPH + H+ (R05068, EC 1.1.1.86). Catalysed by ketol-acid reductoisomerase: ilvC.
9) (R)-2,3-Dihydroxy-3-methylpentanoate => (S)-3-Methyl-2-oxopentanoic acid. (R)-2,3-Dihydroxy-3-methylpentanoate <=> (S)-3-Methyl-2-oxopentanoic acid + H2O (R05070, EC 4.2.1.9). Catalysed by dihydroxy-acid dehydratase: ilvD.
10) (S)-3-Methyl-2-oxopentanoic acid => L-Isoleucine. L-Isoleucine + 2-Oxoglutarate <=> (S)-3-Methyl-2-oxopentanoic acid + L-Glutamate (R02199, EC 2.6.1.42). Catalysed by branched-chain amino acid aminotransferase: DK67_2638.

Leucine biosynthesis, 2-oxoisovalerate => 2-oxoisocaproate (module M00432, complete in this genome)
1) 3-Methyl-2-oxobutanoic acid + Acetyl-CoA => alpha-Isopropylmalate. alpha-Isopropylmalate + CoA <=> Acetyl-CoA + 3-Methyl-2-oxobutanoic acid + H2O (R01213, EC 2.3.3.13). Catalysed by 2-isopropylmalate synthase: DK67_1595, leuA (DK67_756).
2) alpha-Isopropylmalate <=> (2R,3S)-3-Isopropylmalate. alpha-Isopropylmalate <=> 2-Isopropylmaleate + H2O (R03968, EC 4.2.1.33). Catalysed by 3-isopropylmalate/(R)-2-methylmalate dehydratase large subunit: leuC (DK67_448); 3-isopropylmalate/(R)-2-methylmalate dehydratase small subunit: leuD (DK67_2836). Then: (2R,3S)-3-Isopropylmalate <=> 2-Isopropylmaleate + H2O (R04001, EC 4.2.1.33). Catalysed by 3-isopropylmalate/(R)-2-methylmalate dehydratase large subunit: leuC; 3-isopropylmalate/(R)-2-methylmalate dehydratase small subunit: leuD.
3) (2R,3S)-3-Isopropylmalate => 4-Methyl-2-oxopentanoate. (2R,3S)-3-Isopropylmalate + NAD+ <=> (2S)-2-Isopropyl-3-oxosuccinate + NADH + H+ (R04426, EC 1.1.1.85). Catalysed by 3-isopropylmalate dehydrogenase: leuB (DK67_2843). Then: 4-Methyl-2-oxopentanoate + CO2 <=> (2S)-2-Isopropyl-3-oxosuccinate (R01652). Non-enzymatic.

Isoleucine biosynthesis, pyruvate => 2-oxobutanoate (module M00535, partly present)
1) Pyruvate => (R)-2-Methylmalate. Reaction R07399. No gene is listed for this step.
2) (R)-2-Methylmalate => 2-Methylmaleate. (R)-2-Methylmalate <=> 2-Methylmaleate + H2O (R03896, EC 4.2.1.35). Catalysed by 3-isopropylmalate/(R)-2-methylmalate dehydratase large subunit: leuC; 3-isopropylmalate/(R)-2-methylmalate dehydratase small subunit: leuD.
3) 2-Methylmaleate => D-erythro-3-Methylmalate. 2-Methylmaleate + H2O <=> D-erythro-3-Methylmalate (R03898, EC 4.2.1.35). Catalysed by 3-isopropylmalate/(R)-2-methylmalate dehydratase large subunit: leuC; 3-isopropylmalate/(R)-2-methylmalate dehydratase small subunit: leuD.
4) D-erythro-3-Methylmalate => 2-Oxobutanoate. 2-Oxobutanoate + CO2 + NADH + H+ <=> D-erythro-3-Methylmalate + NAD+ (R00994, EC 1.1.1.85). Catalysed by 3-isopropylmalate dehydrogenase: leuB.

Further reactions
L-Threonine => 2-Oxobutanoate. L-Threonine <=> 2-Oxobutanoate + Ammonia (R00996, EC 4.3.1.19). Catalysed by threonine dehydratase: ilvA (DK67_1946).
L-Leucine <=> 4-Methyl-2-oxopentanoate. L-Leucine + 2-Oxoglutarate <=> 4-Methyl-2-oxopentanoate + L-Glutamate (R01090, EC 2.6.1.42). Catalysed by branched-chain amino acid aminotransferase: DK67_2638.

Modules complete in this genome
Valine/isoleucine biosynthesis, pyruvate => valine / 2-oxobutanoate => isoleucine (M00019)
Isoleucine biosynthesis, threonine => 2-oxobutanoate => isoleucine (M00570)
Leucine biosynthesis, 2-oxoisovalerate => 2-oxoisocaproate (M00432)
